L-lysine fermentation to acetate and butanoate in an organism or community that the file does not name
Subsystem of Chalmers_halov2 (helloftroy/PhD-Programs), a genome-scale metabolic model of an organism or community that the file does not name. It holds 3 reactions and 3 genes.
The model file names no subsystems; reactions are grouped by the subsystem or pathway that their identifiers have in BiGG, VMH, KEGG or MetaCyc, so a group may be only a fragment of its pathway.

- L-Lysine <-> (3S)-3,6-Diaminohexanoate in the cytosol. Lysine 2,3-aminomutase, encoded by TD01GL002389.
- Acetyl-CoA + (S)-5-amino-3-oxohexanoate <-> Acetoacetate + (S)-3-aminobutanoyl-CoA in the cytosol. (S)-5-amino-3-oxohexanoate cleavage enzyme, encoded by TD01GL002428.
- Acetoacetate + Butanoyl-CoA <-> Acetoacetyl-CoA + butanoate in the cytosol. butyryl-CoA:acetoacetate CoA-transferase;butyrate-acetoacetate CoA-transferase, encoded by TD01GL000277.